One subsystem of Model Exported from COBRA Toolbox (emilpaulitz/PCM), a genome-scale metabolic model of an organism or community that the file does not name: 18 reactions and 25 genes.

- NADP+ + Malate <-> NADPH + Oxaloacetate + H+, proton in the chloroplast. (S)-malate:NADP+ oxidoreductase (EC 1.1.1.82), encoded by ATAre_6_5G56490.
- alpha-Ketoglutarate, 2-Oxoglutarate + Aspartate <-> Glutamate + Oxaloacetate in the chloroplast. L-Aspartate:2-oxoglutarate aminotransferase (EC 2.6.1.1), encoded by ATAre_6_2G21880 or ATAre_6_4G38950.
- Orthophosphate + Oxaloacetate + H+, proton -> H2O, water + CO2, carbon dioxide + Phosphoenolpyruvate in the chloroplast. phosphate:oxaloacetate carboxy-lyase (adding phosphate;phosphoenolpyruvate-forming) (EC 4.1.1.31), no gene assigned. Imported from aragem model, gpr from Uniprot
- H2O, water + Fructose 1,6-bisphosphate -> Orthophosphate + 2 H+, proton + D-Fructose 6-phosphate in the chloroplast. D-Fructose-1,6-bisphosphate 1-phosphohydrolase (EC 3.1.3.11), encoded by ATAre_6_3G49210.
- NAD+ + Orthophosphate + Glyceraldehyde 3-phosphate <-> NADH + H+, proton + 3-Phospho-D-glyceroyl phosphate in the chloroplast. D-glyceraldehyde-3-phosphate:NAD+ oxidoreductase (phosphorylating) (EC 1.2.1.12, 1.2.1.59), encoded by ATAre_6_1G24990 or ATAre_6_1G70960.
- NADPH + H+, proton + 3-Phospho-D-glyceroyl phosphate -> NADP+ + Orthophosphate + Glyceraldehyde 3-phosphate in the chloroplast. D-glyceraldehyde-3-phosphate:NADP+ oxidoreductase (phosphorylating) (EC 1.2.1.13, 1.2.1.59), encoded by ATAre_6_3G35460 or (ATAre_6_1G21720 and ATAre_6_1G41650) or (ATAre_6_1G21720 and ATAre_6_3G35460) or (ATAre_6_1G41650 and ATAre_6_3G35460).
- Glyceraldehyde 3-phosphate <-> glycerone phosphate in the chloroplast. D-glyceraldehyde-3-phosphate aldose-ketose-isomerase (EC 5.3.1.1), encoded by ATAre_6_2G20960.
- Fructose 1,6-bisphosphate <-> 4 H+, proton + glycerone phosphate + Glyceraldehyde 3-phosphate in the chloroplast. D-fructose-1,6-bisphosphate D-glyceraldehyde-3-phosphate-lyase (glycerone-phosphate-forming) (EC 4.1.2.13), encoded by ATAre_6_2G10120 or ATAre_6_2G21130 or ATAre_6_4G46010.
- D-Fructose 6-phosphate + Glyceraldehyde 3-phosphate <-> 2 H+, proton + Xylulose 5-phosphate + Erythrose 4-phosphate in the chloroplast. D-Fructose 6-phosphate:D-glyceraldehyde-3-phosphate glycolaldehyde transferase (EC 2.2.1.1), encoded by ATAre_6_2G44020 or ATAre_6_3G55510.
- ThPP, Thiamine pyrophosphate + 2 H+, proton + Xylulose 5-phosphate <-> Glyceraldehyde 3-phosphate + alpha,beta-Dihydroxyethyl-TPP in the chloroplast. D-xylulose-5-phosphate:thiamin diphosphate glycolaldehydetransferase; (EC 2.2.1.1), encoded by ATAre_6_2G44020 or ATAre_6_3G55510.
- ThPP, Thiamine pyrophosphate + 2 H+, proton + Sedoheptulose 7-phosphate <-> D-Ribose 5-phosphate + alpha,beta-Dihydroxyethyl-TPP in the chloroplast. D-sedoheptulose-7-phosphate:thiamin diphosphate glycolaldehydetransferase (EC 2.2.1.1), encoded by ATAre_6_2G44020 or ATAre_6_3G55510.
- D-Ribose 5-phosphate <-> Ribulose 5-phosphate in the chloroplast. D-ribose-5-phosphate aldose-ketose-isomerase (EC 5.3.1.6), encoded by ATAre_6_3G13820.
- Adenosine 5-triphosphate + Ribulose 5-phosphate -> Adenosine 5-diphosphate + H+, proton + Ribulose 1,5-bisphosphate in the chloroplast. Ru5P kinase (EC 2.7.1.19), encoded by ATAre_6_1G38400.
- Adenosine 5-triphosphate + 3-Phosphoglycerate <-> Adenosine 5-diphosphate + 3-Phospho-D-glyceroyl phosphate in the chloroplast. ATP:3-phospho-D-glycerate 1-phosphotransferase (EC 2.7.2.3), encoded by ATAre_6_1G50190 or ATAre_6_3G21560.
- H2O, water + CO2, carbon dioxide + Ribulose 1,5-bisphosphate -> 2 H+, proton + 2 3-Phosphoglycerate + rubisco carboxylation/oxygenation constraint in the chloroplast. RuBisCO (EC 4.1.1.39), encoded by (AtCg00490 and ATAre_6_1G59230) or (AtCg00490 and ATAre_6_5G37670) or (AtCg00490 and ATAre_6_5G37680) or (AtCg00490 and ATAre_6_5G37690).
- Sedoheptulose 1,7-bisphosphate <-> glycerone phosphate + Erythrose 4-phosphate in the chloroplast. sedoheptulose 1,7-bisphosphate D-glyceraldehyde-3-phosphate-lyase (EC 4.1.2.13), encoded by ATAre_6_2G10120 or ATAre_6_2G21130 or ATAre_6_4G46010.
- H2O, water + Sedoheptulose 1,7-bisphosphate -> Orthophosphate + Sedoheptulose 7-phosphate in the chloroplast. Sedoheptulose 1,7-bisphosphate 1-phosphohydrolase (EC 3.1.3.11, 3.1.3.37), encoded by ATAre_6_3G50930.
- NAD+ + Malate -> NADH + CO2, carbon dioxide + Pyruvate in the chloroplast. (S)-malate:NAD+ oxidoreductase (decarboxylating) (EC 1.1.1.38, 1.1.1.39), no gene assigned. Imported from aragem model, gpr from Uniprot

Subsystem: Calvin-Benson cycle